# Cardiolipin Biosynthesis CL(22:5(7Z,10Z,13Z,16Z,19Z)/18:0/22:5(7Z,10Z,13Z,16Z,19Z)/18:1(11Z)) (SMP0095537, PW096558)

Organism: Rattus norvegicus
Category: Metabolic

## Reactions and transport
1. NADH + Dihydroxyacetone phosphate + Hydrogen Ion => NAD + Glycerol 3-phosphate; catalysed by Glycerol-3-phosphate dehydrogenase [NAD(+)], cytoplasmic (Gpd1l)
2. Clupanodonoyl-CoA + Glycerol 3-phosphate => Coenzyme A + LPA(22:5(7Z,10Z,13Z,16Z,19Z)/0:0); catalysed by Glycerol-3-phosphate acyltransferase 2, mitochondrial (Gpat2)
3. Stearoyl-CoA + LPA(22:5(7Z,10Z,13Z,16Z,19Z)/0:0) => Coenzyme A + PA(22:5(7Z,10Z,13Z,16Z,19Z)/18:0); catalysed by 1-acylglycerol-3-phosphate O-acyltransferase 1
4. Transport: PA(22:5(7Z,10Z,13Z,16Z,19Z)/18:0) [Mitochondrial Outer Membrane] => PA(22:5(7Z,10Z,13Z,16Z,19Z)/18:0) [Mitochondrial Inner Membrane]
5. Cytidine triphosphate + PA(22:5(7Z,10Z,13Z,16Z,19Z)/18:0) => CDP-DG(22:5(7Z,10Z,13Z,16Z,19Z)/18:0) + Pyrophosphate; catalysed by Phosphatidate cytidylyltransferase (Cds2); EC 2.7.7.41
6. CDP-DG(22:5(7Z,10Z,13Z,16Z,19Z)/18:0) + Glycerol 3-phosphate => PGP(22:5(7Z,10Z,13Z,16Z,19Z)/18:0) + Cytidine monophosphate; catalysed by CDP-diacylglycerol--glycerol-3-phosphate 3-phosphatidyltransferase (Pgs1); EC 2.7.8.5
7. PGP(22:5(7Z,10Z,13Z,16Z,19Z)/18:0) + Water => PG(22:5(7Z,10Z,13Z,16Z,19Z)/18:0) + Phosphate; catalysed by Phosphatidylglycerophosphatase and protein-tyrosine phosphatase 1 (Ptpmt1)
8. CDP-DG(22:5(7Z,10Z,13Z,16Z,19Z)/18:1(11Z)) + PG(22:5(7Z,10Z,13Z,16Z,19Z)/18:0) => Cytidine monophosphate + CL(22:5(7Z,10Z,13Z,16Z,19Z)/18:0/22:5(7Z,10Z,13Z,16Z,19Z)/18:1(11Z)); catalysed by Cardiolipin synthase (CMP-forming) (Crls1)

## Linked pathways
Glycolysis via Dihydroxyacetone phosphate

## Proteins
Phosphatidate cytidylyltransferase (Cds2, G3V8W2); Phosphatidylglycerophosphatase and protein-tyrosine phosphatase 1 (Ptpmt1, G3V7B6); CDP-diacylglycerol--glycerol-3-phosphate 3-phosphatidyltransferase (Pgs1, D4A5W8); Cardiolipin synthase (CMP-forming) (Crls1, Q5U2V5); Glycerol-3-phosphate dehydrogenase [NAD(+)] (Gpd1l, D3ZAP9); Glycerol-3-phosphate acyltransferase 2, mitochondrial (Gpat2, D3ZI76); 1-acylglycerol-3-phosphate O-acyltransferase 1

## Metabolites
CDP-DG(22:5(7Z,10Z,13Z,16Z,19Z)/18:0); CDP-DG(22:5(7Z,10Z,13Z,16Z,19Z)/18:1(11Z)); CL(22:5(7Z,10Z,13Z,16Z,19Z)/18:0/22:5(7Z,10Z,13Z,16Z,19Z)/18:1(11Z)); Clupanodonoyl-CoA; Coenzyme A; Cytidine monophosphate; Cytidine triphosphate; Dihydroxyacetone phosphate; Glycerol 3-phosphate; Hydrogen Ion; LPA(22:5(7Z,10Z,13Z,16Z,19Z)/0:0); NAD; NADH; PA(22:5(7Z,10Z,13Z,16Z,19Z)/18:0); PG(22:5(7Z,10Z,13Z,16Z,19Z)/18:0); PGP(22:5(7Z,10Z,13Z,16Z,19Z)/18:0); Phosphate; Pyrophosphate; Stearoyl-CoA; Water

## Summary
Cardiolipin (CL) is an important component of the inner mitochondrial membrane where it constitutes about 20% of the total lipid composition. It is essential for the optimal function of numerous enzymes that are involved in mitochondrial energy metabolism (Wikipedia). Cardiolipin biosynthesis occurs mainly in the mitochondria, but there also exists an alternative synthesis route for CDP-diacylglycerol that takes place in the endoplasmic reticulum. This second route may supplement this pathway. All membrane-localized enzymes are coloured dark green in the image. First, dihydroxyacetone phosphate (or glycerone phosphate) from glycolysis is used by the cytosolic enzyme glycerol-3-phosphate dehydrogenase [NAD(+)] to synthesize sn-glycerol 3-phosphate. Second, the mitochondrial outer membrane enzyme glycerol-3-phosphate acyltransferase esterifies an acyl-group to the sn-1 position of sn-glycerol 3-phosphate to form 1-acyl-sn-glycerol 3-phosphate (lysophosphatidic acid or LPA). Third, the enzyme 1-acyl-sn-glycerol-3-phosphate acyltransferase converts LPA into phosphatidic acid (PA or 1,2-diacyl-sn-glycerol 3-phosphate) by esterifying an acyl-group to the sn-2 position of the glycerol backbone. PA is then transferred to the inner mitochondrial membrane to continue cardiolipin synthesis. Fourth, magnesium-dependent phosphatidate cytidylyltransferase catalyzes the conversion of PA into CDP-diacylglycerol. Fifth, CDP-diacylglycerol--glycerol-3-phosphate 3-phosphatidyltransferase synthesizes phosphatidylglycerophosphate (PGP). Sixth, phosphatidylglycerophosphatase and protein-tyrosine phosphatase dephosphorylates PGP to form phosphatidylglycerol (PG). Last, cardiolipin synthase catalyzes the synthesis of cardiolipin by transferring a phosphatidyl group from a second CDP-diacylglycerol to PG. It requires a divalent metal cation cofactor.